quercetin_model (AndrasHartmann/OptPipe): Exchange and demand reactions
Organism: an organism or community that the file does not name
4 reactions.

Boundary reactions, extracellular, leaves the system: L-Homoserine.

Boundary reactions, extracellular, both ways: Phosphate; malt.

Boundary reactions, cytoplasm, leaves the system: Coenzyme A.